bin12.fa_assembly.RAST.mdl (vicru93/Community-scale-metabolic-modelling-in-AD): One carbon pool by folate
Organism: an organism or community that the file does not name
5 reactions.
The model file names no subsystems; reactions are grouped by the subsystem or pathway that their identifiers have in BiGG, VMH, KEGG or MetaCyc, so a group may be only a fragment of its pathway.

1. 5,10-methylenetetrahydrofolate:NADP+ oxidoreductase (rxn00907_c0), EC 1.5.1.5
   NADP + 5-10-Methylenetetrahydrofolate → 5-10-Methenyltetrahydrofolate + NADPH  (cytosol)
   Rhea 22815; KEGG R01220; MetaNetX MNXR101749, MNXR141865

2. 5,10-Methenyltetrahydrofolate 5-hydrolase(decyclizing) (rxn01211_c0), EC 3.5.4.9
   H2O + 5-10-Methenyltetrahydrofolate → 10-Formyltetrahydrofolate + H+  (cytosol)
   Rhea 23703; KEGG R01655; MetaNetX MNXR101748

3. rxn03005 (rxn03005_c0), EC 2.1.2.2
   H2O + 5-10-Methenyltetrahydrofolate + GAR → 2 H+ + Tetrahydrofolate + N-Formyl-GAR  (cytosol)
   Rhea 31134; KEGG R04326; MetaNetX MNXR139269

4. 5-methyltetrahydrofolate:NAD+ oxidoreductase (rxn04954_c0), EC 1.5.1.20
   NADH + H+ + 5-10-Methylenetetrahydrofolate → 5-Methyltetrahydrofolate + NAD  (cytosol)
   Rhea 19824; KEGG R07168; MetaNetX MNXR101751, MNXR142121

5. 5,6,7,8-Tetrahydrofolate:NADP+ oxidoreductase (rxn00686_c0), EC 1.5.1.3
   NADPH + H+ + Dihydrofolate → NADP + Tetrahydrofolate  (cytosol)
   Rhea 15012, 15011; KEGG R00939; MetaNetX MNXR139012